acyl-[acyl-carrier protein] thioesterase pathway in an organism or community that the file does not name
Subsystem of Mada106 (Talon-Jost/SynCom), a genome-scale metabolic model of an organism or community that the file does not name. It holds 6 reactions and 2 genes.

1. Dodecanoyl-[acyl-carrier-protein] hydrolase (rxn06556_c0), EC 3.1.2.21
   H2O + Dodecanoyl-ACP -> H+ + ACP + ddca  (cytosol)
   Genes: gnl_DSMZ_unitig_0_quiver_consensus_2883612_2885765 or gnl_DSMZ_unitig_0_quiver_consensus_2921462_2923654

2. fatty-acyl-ACP hydrolase (rxn08433_c0), EC 3.1.2.14
   H2O + Decanoyl-ACP -> H+ + ACP + Decanoate  (cytosol)

3. fatty-acyl-ACP hydrolase (rxn08434_c0), EC 3.1.2.14
   H2O + Myristoyl-ACP -> H+ + ACP + Myristic acid  (cytosol)

4. fatty-acyl-ACP hydrolase (rxn08438_c0), EC 3.1.2.14
   H2O + Octanoyl-ACP -> H+ + ACP + octanoate  (cytosol)

5. fatty-acyl-ACP hydrolase (rxn09456_c0), EC 3.1.2.14
   H2O + Octadecanoyl-ACP -> H+ + ACP + ocdca  (cytosol)

6. RXN-9548 (rxn34724_c0), EC 3.1.2.14
   H2O + Stearoyl-[acyl-carrier protein] -> H+ + ACP + ocdca  (cytosol)

Genes: gnl_DSMZ_unitig_0_quiver_consensus_2883612_2885765, gnl_DSMZ_unitig_0_quiver_consensus_2921462_2923654